Organism: Bos taurus
Category: Metabolite Pathway / Metabolic
Propagated by homology from SMP0017115

## Description
A triglyceride (TG, triacylglycerol, TAG, or triacylglyceride) is an ester derived from glycerol and three fatty acids. Triglycerides are the main constituents of body fat in humans and other animals, as well as vegetable fat. They are also present in the blood to enable the bidirectional transference of adipose fat and blood glucose from the liver, and are a major component of human skin oils. (Wikipedia) De novo biosynthesis of triglycerides is also known as the phosphatidic acid pathway, and it is mainly associated with the liver and adipose tissue. All membrane-localized enzymes are coloured dark green in the image. First, dihydroxyacetone phosphate (or glycerone phosphate) from glycolysis is used by the cytosolic enzyme glycerol-3-phosphate dehydrogenase [NAD(+)] to synthesize sn-glycerol 3-phosphate. Second, the mitochondrial outer membrane enzyme glycerol-3-phosphate acyltransferase esterifies an acyl-group to the sn-1 position of sn-glycerol 3-phosphate to form 1-acyl-sn-glycerol 3-phosphate (lysophosphatidic acid or LPA). The next three steps are localized to the endoplasmic reticulum membrane. The enzyme 1-acyl-sn-glycerol-3-phosphate acyltransferase converts LPA into phosphatidic acid (1,2-diacyl-sn-glycerol 3-phosphate) by esterifying an acyl-group to the sn-2 position of the glycerol backbone. Next, magnesium-dependent phosphatidate phosphatase catalyzes the conversion of phosphatidic acid into diacylglycerol. Last, the enzyme diacylglycerol O-acyltransferase synthesizes triacylglycerol from diacylglycerol and a fatty acyl-CoA.

## Proteins
Glycerol-3-phosphate dehydrogenase [NAD(+)], cytoplasmic (GPD1, Q5EA88)

## Metabolites
Coenzyme A; DG(15:0/14:1(9Z)/0:0); Dihydroxyacetone phosphate; Glycerol 3-phosphate; Hydrogen Ion; Linoleoyl-CoA; LysoPA(15:0/0:0); Myristoleoyl-CoA; NAD; NADH; PA(15:0/14:1(9Z)); Pentadecanoyl-CoA; Phosphate; TG(15:0/14:1(9Z)/18:2(9Z,12Z)); Water

## Reactions among these elements
1. Dihydroxyacetone phosphate + NADH => Glycerol 3-phosphate + NAD; catalyst: Glycerol-3-phosphate dehydrogenase [NAD(+)], cytoplasmic (GPD1)
2. Pentadecanoyl-CoA + Glycerol 3-phosphate => Coenzyme A + LysoPA(15:0/0:0); catalyst: Glycerol-3-phosphate acyltransferase (GNPAT), glycerol-3-phosphate acyltransferase
3. LysoPA(15:0/0:0) + Myristoleoyl-CoA => Coenzyme A + PA(15:0/14:1(9Z)); catalyst: 1-Acyl-sn-glycerol-3-phosphate acyltransferase
4. PA(15:0/14:1(9Z)) + Water => DG(15:0/14:1(9Z)/0:0) + Phosphate; catalyst: Phosphatidate phosphatase
5. DG(15:0/14:1(9Z)/0:0) + Linoleoyl-CoA => TG(15:0/14:1(9Z)/18:2(9Z,12Z)) + Coenzyme A; catalyst: Diacylglycerol O-acyltransferase

## References
PMID 16305752, PMID 16276094, PMID 11860120, PMID 19393038, PMID 11827942, PMID 12077321

Pathway: De Novo Triacylglycerol Biosynthesis TG(15:0/14:1(9Z)/18:2(9Z,12Z)) (SMP0151516)